One subsystem of EMBL GEMs Delftia acidovorans SPH 1, a genome-scale metabolic model of Delftia acidovorans SPH 1: 5 reactions and 4 genes.
The model file names no subsystems; reactions are grouped by the subsystem or pathway that their identifiers have in BiGG, VMH, KEGG or MetaCyc, so a group may be only a fragment of its pathway.

1. DCMP deaminase, EC 3.5.4.12
   DCMP + H+ + H2O ⇌ DUMP + Ammonium  (cytosol)
   Genes: WP_080518196.1

2. DCTP deaminase, EC 3.5.4.13
   CTP + H+ + H2O → Ammonium + UTP  (cytosol)
   Genes: WP_013803686.1

3. Nucleoside-triphosphatase (UTP), EC 3.6.1.5
   H2O + UTP → H+ + Phosphate + UDP  (cytosol)
   Genes: WP_012203553.1

4. ITP:cytidine 5'-phosphotransferase, EC 2.7.1.48
   Cytidine + ITP → CMP + H+ + IDP  (cytosol)
   Genes: WP_012202713.1

5. Uridine kinase (ITP:Uridine), EC 2.7.1.48
   ITP + Uridine → H+ + IDP + UMP  (cytosol)
   Genes: WP_012202713.1

Subsystem: Pyrimidine metabolism